Galactose metabolism in an organism or community that the file does not name
Subsystem of unknown_taxon_SEED_model (freiburgermsu/CommScores), a genome-scale metabolic model of an organism or community that the file does not name. It holds 21 reactions and 28 genes.
The model file names no subsystems; reactions are grouped by the subsystem or pathway that their identifiers have in BiGG, VMH, KEGG or MetaCyc, so a group may be only a fragment of its pathway.

- UTP + D-Tagatose 6-phosphate -> UDP + H+ + D-Tagatose 1,6-biphosphate in the cytosol. UTP:D-Tagatose 6-phosphate 1-phosphotransferase (EC 2.7.1.11), encoded by (KA_S6_assembly.RAST.CDS.1227 or KA_S6_assembly.RAST.CDS.1227_mRNA) or (KA_S6_assembly.RAST.CDS.3912 or KA_S6_assembly.RAST.CDS.3912_mRNA).
- ATP + D-Tagatose 6-phosphate <-> ADP + H+ + D-Tagatose 1,6-biphosphate in the cytosol. ATP:D-tagatose-6-phosphate 1-phosphotransferase (EC 2.7.1.11, 2.7.1.144, 2.7.1.56), encoded by (KA_S6_assembly.RAST.CDS.1227 or KA_S6_assembly.RAST.CDS.1227_mRNA) or (KA_S6_assembly.RAST.CDS.3912 or KA_S6_assembly.RAST.CDS.3912_mRNA).
- ITP + D-Tagatose 6-phosphate <-> H+ + IDP + D-Tagatose 1,6-biphosphate in the cytosol. ITP:D-Tagatose 6-phosphate 1-phosphotransferase (EC 2.7.1.11), encoded by (KA_S6_assembly.RAST.CDS.1227 or KA_S6_assembly.RAST.CDS.1227_mRNA) or (KA_S6_assembly.RAST.CDS.3912 or KA_S6_assembly.RAST.CDS.3912_mRNA).
- D-Tagatose 1,6-biphosphate <-> Glycerone-phosphate + Glyceraldehyde3-phosphate in the cytosol. D tagatose 1 6 bisphosphate D glyceraldehyde 3 phosphate lyase glycerone phosphate forming (EC 4.1.2.40), encoded by (KA_S6_assembly.RAST.CDS.3480 or KA_S6_assembly.RAST.CDS.3480_mRNA) or (KA_S6_assembly.RAST.CDS.3487 or KA_S6_assembly.RAST.CDS.3487_mRNA).
- H2O + Galactinol <-> Galactose + L-Inositol in the cytosol. 3 O alpha D Galactosyl 1D myo inositol galactohydrolase (EC 3.2.1.22), encoded by KA_S6_assembly.RAST.CDS.3696 or KA_S6_assembly.RAST.CDS.3696_mRNA or KA_S6_assembly.RAST.CDS.3698 or KA_S6_assembly.RAST.CDS.3698_mRNA.
- H2O + Epimelibiose <-> Galactose + D-Mannose in the cytosol. Epimelibiose galactohydrolase (EC 3.2.1.22), encoded by KA_S6_assembly.RAST.CDS.3696 or KA_S6_assembly.RAST.CDS.3696_mRNA or KA_S6_assembly.RAST.CDS.3698 or KA_S6_assembly.RAST.CDS.3698_mRNA.
- H2O + Melibiose <-> D-Glucose + Galactose in the cytosol. melibiose galactohydrolase (EC 3.2.1.22), encoded by KA_S6_assembly.RAST.CDS.3696 or KA_S6_assembly.RAST.CDS.3696_mRNA or KA_S6_assembly.RAST.CDS.3698 or KA_S6_assembly.RAST.CDS.3698_mRNA.
- H2O + Galactosylglycerol <-> Glycerol + Galactose in the cytosol. Galactosylglycerol galactohydrolase (EC 3.2.1.22), encoded by KA_S6_assembly.RAST.CDS.3696 or KA_S6_assembly.RAST.CDS.3696_mRNA or KA_S6_assembly.RAST.CDS.3698 or KA_S6_assembly.RAST.CDS.3698_mRNA.
- ATP + Galactose -> ADP + H+ + D-Galactose 1-phosphate in the cytosol. ATP:D-galactose 1-phosphotransferase (EC 2.7.1.6), encoded by KA_S6_assembly.RAST.CDS.101 or KA_S6_assembly.RAST.CDS.101_mRNA.
- UTP + D-Galactose 1-phosphate -> PPi + UDP-galactose in the cytosol. UTP alpha D galactose 1 phosphate uridylyltransferase (EC 2.7.7.10), encoded by KA_S6_assembly.RAST.CDS.100 or KA_S6_assembly.RAST.CDS.100_mRNA.
- UDP-glucose <-> UDP-galactose in the cytosol. UDPglucose 4-epimerase (EC 5.1.3.2), encoded by KA_S6_assembly.RAST.CDS.99 or KA_S6_assembly.RAST.CDS.99_mRNA.
- UDP-glucose + D-Galactose 1-phosphate <-> UDP-galactose + Glucose-1-phosphate in the cytosol. UDPglucose:alpha-D-galactose-1-phosphate uridylyltransferase (EC 2.7.7.12), encoded by KA_S6_assembly.RAST.CDS.100 or KA_S6_assembly.RAST.CDS.100_mRNA.
- ATP + alpha-D-Galactose <-> ADP + H+ + D-Galactose 1-phosphate in the cytosol. ATP:D-galactose 1-phosphotransferase (EC 2.7.1.6), encoded by KA_S6_assembly.RAST.CDS.101 or KA_S6_assembly.RAST.CDS.101_mRNA.
- H2O + Melibiitol <-> Galactose + Sorbitol in the cytosol. Melibiitol galactohydrolase (EC 3.2.1.22), encoded by KA_S6_assembly.RAST.CDS.3696 or KA_S6_assembly.RAST.CDS.3696_mRNA or KA_S6_assembly.RAST.CDS.3698 or KA_S6_assembly.RAST.CDS.3698_mRNA.
- Galactose <-> alpha-D-Galactose in the cytosol. D galactose 1 epimerase, encoded by KA_S6_assembly.RAST.CDS.102 or KA_S6_assembly.RAST.CDS.102_mRNA.
- H2O + LACT <-> Galactose + ALPHA-D-GLUCOSE in the cytosol. Lactose galactohydrolase (EC 3.2.1.108, 3.2.1.23), encoded by KA_S6_assembly.RAST.CDS.461 or KA_S6_assembly.RAST.CDS.461_mRNA.
- CTP + D-Tagatose 6-phosphate -> H+ + CDP + D-Tagatose 1,6-biphosphate in the cytosol. CTP:D-Tagatose 6-phosphate 1-phosphotransferase (EC 2.7.1.11), encoded by (KA_S6_assembly.RAST.CDS.1227 or KA_S6_assembly.RAST.CDS.1227_mRNA) or (KA_S6_assembly.RAST.CDS.3912 or KA_S6_assembly.RAST.CDS.3912_mRNA).
- H2O + N-Acetyl-D-galactosamine 6-phosphate <-> Acetate + D-Galactosamine 6-phosphate in the cytosol. N-Acetyl-D-galactosamine 6-phosphate amidohydrolase (EC 3.5.1.25), encoded by (KA_S6_assembly.RAST.CDS.163 or KA_S6_assembly.RAST.CDS.163_mRNA or KA_S6_assembly.RAST.CDS.3928 or KA_S6_assembly.RAST.CDS.3928_mRNA) or (KA_S6_assembly.RAST.CDS.3482 or KA_S6_assembly.RAST.CDS.3482_mRNA).
- H2O + Stachyose -> Galactose + Melitose in the cytosol. a-galactosidase (stachyose) (EC 3.2.1.22), encoded by KA_S6_assembly.RAST.CDS.3696 or KA_S6_assembly.RAST.CDS.3696_mRNA or KA_S6_assembly.RAST.CDS.3698 or KA_S6_assembly.RAST.CDS.3698_mRNA.
- H2O + Melitose -> Sucrose + Galactose in the cytosol. Raffinose galactohydrolase (EC 3.2.1.22), encoded by KA_S6_assembly.RAST.CDS.3696 or KA_S6_assembly.RAST.CDS.3696_mRNA or KA_S6_assembly.RAST.CDS.3698 or KA_S6_assembly.RAST.CDS.3698_mRNA.
- H2O + Manninotriose -> Galactose + Melibiose in the cytosol. rxn03838 (EC 3.2.1.22), encoded by KA_S6_assembly.RAST.CDS.3696 or KA_S6_assembly.RAST.CDS.3696_mRNA or KA_S6_assembly.RAST.CDS.3698 or KA_S6_assembly.RAST.CDS.3698_mRNA.